Transport [c, g] in Saccharomyces cerevisiae S288C
Subsystem of Model Exported from COBRA Toolbox (hongzhonglu/yeast_GEM_multi_omics_analysis), a genome-scale metabolic model of Saccharomyces cerevisiae S288C. It holds 14 reactions and 2 genes.

reaction | equation | compartment | EC | gene rule | PMID
r_1165: GDP-mannose antiport | GDP-alpha-D-mannose (s_0743) + GMP (s_0783) => GDP-alpha-D-mannose (s_0744) + GMP (s_0782) | cytoplasm | - | VRG4 [YGL225W] | -
r_1803: GDP-alpha-D-mannose transport | GDP-alpha-D-mannose (s_0743) <=> GDP-alpha-D-mannose (s_0744) | cytoplasm | - | VRG4 [YGL225W] | -
r_1801: GDP transport | GDP (s_0740) <=> GDP (s_0739) | cytoplasm | - | - | -
r_1826: H+ diffusion | H+ (s_0794) <=> H+ (s_0797) | cytoplasm | - | - | -
r_2095: water diffusion | H2O (s_0803) <=> H2O (s_0806) | cytoplasm | - | - | -
r_4051: ceramide transport | ceramide backbone (s_3721) => ceramide backbone (s_3722) | cytoplasm | - | - | -
r_4052: inositol phosphomannosylinositol phosphoceramide transport | inositol phosphomannosylinositol phosphoceramide backbone (s_0859) => inositol phosphomannosylinositol phosphoceramide backbone (s_3723) | cytoplasm | - | - | -
r_4053: inositol-P-ceramide transport | inositol-P-ceramide backbone (s_0892) => inositol-P-ceramide backbone (s_3724) | cytoplasm | - | - | -
r_4054: mannosylinositol phosphorylceramide transport | mannosylinositol phosphorylceramide backbone (s_1114) => mannosylinositol phosphorylceramide backbone (s_3725) | cytoplasm | - | - | -
r_4238: Calcium-transporting ATPase 2 (EC 3.6.3.8) (Golgi Ca(2+)-ATPase) | H2O + Ca(2+) + ATP => H+ + phosphate + Ca(2+) + ADP | cytoplasm | - | PMR1 [YGL167C] | -
r_4607: phosphate transport | phosphate (s_1322) <=> phosphate (s_1325) | cytoplasm | - | - | -
r_4609: UDP transport | UDP (s_1538) <=> UDP (s_1539) | cytoplasm | - | - | -
r_4611: UMP transport | UMP (s_1545) <=> UMP (s_1546) | cytoplasm | - | - | -
r_4628: UDP-N-acetyl-alpha-D-glucosamine transport | UDP-N-acetyl-alpha-D-glucosamine (s_1544) <=> UDP-N-acetyl-alpha-D-glucosamine (s_4025) | cytoplasm | - | - | -